Oryza_sativa_SEED_model (rtsantos3/RiceMM): Glyoxylate and dicarboxylate metabolism
Organism: Oryza sativa
15 reactions and 28 genes.
The model file names no subsystems; reactions are grouped by the subsystem or pathway that their identifiers have in BiGG, VMH, KEGG or MetaCyc, so a group may be only a fragment of its pathway.

1. hydrogen-peroxide:hydrogen-peroxide oxidoreductase (rxn00006_c0), EC 1.11.1.21, 1.11.1.6
   2 H2O2 → 2 H2O + O2  (cytosol_0)
   Genes: LOC_Os02g02400.1 or LOC_Os03g03910.1 or LOC_Os06g51150.1

2. hydrogen-peroxide:hydrogen-peroxide oxidoreductase (rxn00006_x0), EC 1.11.1.21, 1.11.1.6
   2 H2O2 → 2 H2O + O2  (peroxisome_0)
   Genes: LOC_Os02g02400.1 or LOC_Os06g51150.1 or LOC_Os03g03910.1

3. Glycolate oxygen 2 oxidoreductase x0 (rxn00333_x0), EC 1.1.3.15
   O2 + Glycolate → H2O2 + Glyoxalate  (peroxisome_0)
   Genes: LOC_Os07g42440.1 or LOC_Os07g05820.2 or LOC_Os03g57220.2 or LOC_Os04g53214.2 or LOC_Os04g53210.1

4. isocitrate glyoxylate lyase succinate forming x0 (rxn15045_x0), EC 4.1.3.1
   D-threo-Isocitric acid ⇌ Succinate + Glyoxalate  (peroxisome_0)
   Genes: LOC_Os07g34520.1

5. Formate:NAD+ oxidoreductase (rxn00371_c0), EC 1.17.1.9, 1.2.1.2
   NAD + Formate → NADH + CO2  (cytosol_0)
   Genes: LOC_Os06g29180.1 or LOC_Os06g29220.1

6. Formate:NAD+ oxidoreductase (rxn00371_m0), EC 1.17.1.9, 1.2.1.2
   NAD + Formate → NADH + CO2  (mitochondria_0)
   Genes: LOC_Os06g29180.1 or LOC_Os06g29220.1

7. glycine synthase (rxn00908_m0), EC 1.4.4.2, 1.8.1.4, 2.1.2.10
   NAD + Glycine + Tetrahydrofolate → NADH + CO2 + NH3 + 5-10-Methylenetetrahydrofolate  (mitochondria_0)
   Genes: LOC_Os04g53230.1 or (LOC_Os01g22520.1 or LOC_Os05g06750.1) or (LOC_Os06g40940.1 or LOC_Os01g51410.1) or (LOC_Os10g37180.1 or LOC_Os02g07410.1 or LOC_Os06g45670.1)

8. glycolaldehyde:NAD+ oxidoreductase (rxn00979_c0), EC 1.2.1.21
   H2O + NAD + Glycolaldehyde ⇌ NADH + 2 H+ + Glycolate  (cytosol_0)
   Genes: unknown gene

9. 2-Phosphoglycolate phosphohydrolase (rxn00980_c0), EC 3.1.3.18
   H2O + 2-Phosphoglycolate ⇌ Phosphate + Glycolate  (cytosol_0)
   Genes: LOC_Os09g08660.1 or LOC_Os04g41340.1

10. 2-Phosphoglycolate phosphohydrolase (rxn00980_n0), EC 3.1.3.18
   H2O + 2-Phosphoglycolate ⇌ Phosphate + Glycolate  (nucleus_0)
   Genes: LOC_Os09g08660.1 or LOC_Os04g41340.1

11. D Ribulose 1 5 bisphosphate oxygenase d0 (rxn02251_d0), EC 4.1.1.-, 4.1.1.39
   O2 + D-Ribulose 1,5-bisphosphate → 2 H+ + 3-Phosphoglycerate + 2-Phosphoglycolate  (stroma_0)
   Genes: (LOC_Os01g58020.1 or LOC_Os05g35330.1 or LOC_Os12g10580.1 or LOC_Os10g21268.1) or (LOC_Os12g19381.1 or LOC_Os12g19470.2 or LOC_Os12g17600.1)

12. 2-Phosphoglycolate phosphohydrolase (rxn00980_d0), EC 3.1.3.18
   H2O + 2-Phosphoglycolate ⇌ Phosphate + Glycolate  (stroma_0)
   Genes: LOC_Os09g08660.1 or LOC_Os04g41340.1

13. Glycolate oxygen 2 oxidoreductase d0 (rxn00333_d0), EC 1.1.3.15
   O2 + Glycolate → H2O2 + Glyoxalate  (stroma_0)
   Genes: LOC_Os07g42440.1 or LOC_Os07g05820.2 or LOC_Os04g53210.1 or LOC_Os04g53214.2 or LOC_Os03g57220.2

14. D Ribulose 1 5 bisphosphate oxygenase x0 (rxn02251_x0), EC 4.1.1.-, 4.1.1.39
   O2 + D-Ribulose 1,5-bisphosphate → 2 H+ + 3-Phosphoglycerate + 2-Phosphoglycolate  (peroxisome_0)
   Genes: LOC_Os12g19381.1 or LOC_Os12g19470.2 or LOC_Os12g17600.1

15. isocitrate glyoxylate lyase succinate forming (rxn15045_c0), EC 4.1.3.1
   D-threo-Isocitric acid ⇌ Succinate + Glyoxalate  (cytosol_0)
   Genes: LOC_Os07g34520.1